One subsystem of Generated from BioCyc Pathway/Genome Database (SystemsBioinformatics/pub-data), a genome-scale metabolic model of Lactiplantibacillus plantarum WCFS1: 9 reactions and 1 gene.
The model file names no subsystems; reactions are grouped by the subsystem or pathway that their identifiers have in BiGG, VMH, KEGG or MetaCyc, so a group may be only a fragment of its pathway.

- melibiose + H2O → alpha-D-galactose + beta-D-glucopyranose in the CCO-CYTOSOL. ALPHAGALACTOSID-RXN-MELIBIOSE/WATER//ALPHA-D-GALACTOSE/GLC.39. (EC 3.2.1.22), encoded by lp_3485.
- melibiose + H2O → alpha-D-galactose + alpha-D-glucopyranose in the CCO-CYTOSOL. ALPHAGALACTOSID-RXN-MELIBIOSE/WATER//ALPHA-D-GALACTOSE/ALPHA-GLUCOSE.49. (EC 3.2.1.22), encoded by lp_3485.
- melibiose + H2O → alpha-D-galactose + D-glucopyranose in the CCO-CYTOSOL. ALPHAGALACTOSID-RXN-MELIBIOSE/WATER//ALPHA-D-GALACTOSE/Glucopyranose.49. (EC 3.2.1.22), encoded by lp_3485.
- melibiose + H2O → beta-D-galactose + beta-D-glucopyranose in the CCO-CYTOSOL. ALPHAGALACTOSID-RXN-MELIBIOSE/WATER//GALACTOSE/GLC.31. (EC 3.2.1.22), encoded by lp_3485.
- melibiose + H2O → beta-D-galactose + alpha-D-glucopyranose in the CCO-CYTOSOL. ALPHAGALACTOSID-RXN-MELIBIOSE/WATER//GALACTOSE/ALPHA-GLUCOSE.41. (EC 3.2.1.22), encoded by lp_3485.
- melibiose + H2O → beta-D-galactose + D-glucopyranose in the CCO-CYTOSOL. ALPHAGALACTOSID-RXN-MELIBIOSE/WATER//GALACTOSE/Glucopyranose.41. (EC 3.2.1.22), encoded by lp_3485.
- melibiose + H2O → Galactose + beta-D-glucopyranose in the CCO-CYTOSOL. ALPHAGALACTOSID-RXN-MELIBIOSE/WATER//D-galactopyranose/GLC.39. (EC 3.2.1.22), encoded by lp_3485.
- melibiose + H2O → Galactose + alpha-D-glucopyranose in the CCO-CYTOSOL. ALPHAGALACTOSID-RXN-MELIBIOSE/WATER//D-galactopyranose/ALPHA-GLUCOSE.49. (EC 3.2.1.22), encoded by lp_3485.
- melibiose + H2O → Galactose + D-glucopyranose in the CCO-CYTOSOL. alpha-D-Glucoside glucohydrolase (EC 3.2.1.22), encoded by lp_3485.

Subsystem: melibiose degradation